Gut microbiome atlas model msp_0109: Pantothenate and CoA biosynthesis
Organism: [Clostridium] scindens 2 (metagenomic species pangenome msp_0109)
13 reactions.
The model file names no subsystems; reactions are grouped by the subsystem or pathway that their identifiers have in BiGG, VMH, KEGG or MetaCyc, so a group may be only a fragment of its pathway.

1. 2-Acetolactate pyruvate-lyase (carboxylating) (rxn00003), EC 2.2.1.6, 4.1.3.18
   2 Pyruvate + H+ => CO2 + ALCTT  (cytosol)

2. 2,3-Dihydroxy-3-methylbutanoate:NADP+ oxidoreductase (isomerizing) (rxn02186), EC 1.1.1.86
   NADPH + H+ + ALCTT => NADP + 2,3-Dihydroxy-isovalerate  (cytosol)

3. 2,3-Dihydroxy-3-methylbutanoate hydro-lyase (rxn00898), EC 4.2.1.9
   2,3-Dihydroxy-isovalerate => H2O + 3-Methyl-2-oxobutanoate  (cytosol)

4. 5,10-Methylenetetrahydrofolate:3-methyl-2-oxobutanoate (rxn00912), EC 2.1.2.11
   H2O + 3-Methyl-2-oxobutanoate + 5-10-Methylenetetrahydrofolate <=> Tetrahydrofolate + 2-Dehydropantoate  (cytosol)

5. (R)-Pantoate:NADP+ 2-oxidoreductase (rxn01790), EC 1.1.1.169
   NADPH + H+ + 2-Dehydropantoate => NADP + Pantoate  (cytosol)

6. ATP:pantothenate 4'-phosphotransferase (rxn02128), EC 2.7.1.33, 2.7.1.34
   ATP + Pantetheine => ADP + Phosphopantetheine  (cytosol)

7. ATP:pantetheine-4'-phosphate adenylyltransferase (rxn02175), EC 2.7.7.3
   ATP + Phosphopantetheine <=> PPi + Dephospho-CoA  (cytosol)

8. ATP:dephospho-CoA 3'-phosphotransferase (rxn00100), EC 2.7.1.24
   ATP + Dephospho-CoA => ADP + CoA  (cytosol)

9. ATP:pantothenate 4'-phosphotransferase (rxn03047), EC 2.7.1.33
   ATP + N-Pantothenoylcysteine <=> ADP + (R)-4'-Phosphopantothenoyl-L-cysteine  (cytosol)

10. N-[(R)-4'-Phosphopantothenoyl]-L-cysteine carboxy-lyase (rxn02341), EC 4.1.1.36
   H+ + (R)-4'-Phosphopantothenoyl-L-cysteine => CO2 + Phosphopantetheine  (cytosol)

11. CoA:apo-[acyl-carrier-protein] pantetheinephosphotransferase (rxn06023), EC 2.7.8.7
   CoA + apo-ACP => Adenosine 3-5-bisphosphate + ACP  (cytosol)

12. ATP:pantothenate 4'-phosphotransferase (rxn12510), EC 2.7.1.33
   ATP + PAN => ADP + 4-phosphopantothenate  (cytosol)

13. phosphopantothenate-cysteine ligase (rxn09177), EC 6.3.2.5
   CTP + L-Cysteine + 4-phosphopantothenate => PPi + CMP + (R)-4'-Phosphopantothenoyl-L-cysteine  (cytosol)